Alanine and Aspartate Metabolism in an organism or community that the file does not name
Subsystem of SRR9274705.asm1 (Gibbons-Lab/2021_microbiome_course_data), a genome-scale metabolic model of an organism or community that the file does not name. It holds 9 reactions and 12 genes.
The model file names no subsystems; reactions are grouped by the subsystem or pathway that their identifiers have in BiGG, VMH, KEGG or MetaCyc, so a group may be only a fragment of its pathway.

reaction | equation | compartment | EC | gene rule | PMID
ALAR: Alanine racemase | L-Alanine <=> D-Alanine | cytosol | 5.1.1.1 | k141_64_8 or k141_97_146 | -
ALATA_L: L-alanine transaminase | 2-Oxoglutarate + L-Alanine <=> L-Glutamate + Pyruvate | cytosol | 2.6.1.2 | k141_136_14 or k141_140_94 | -
ASPTA: Aspartate transaminase | 2-Oxoglutarate + L-Aspartate <=> L-Glutamate + Oxaloacetate | cytosol | 2.6.1.1 | k141_128_52 or k141_136_14 or k141_140_94 or k141_97_208 | -
ASPTA6: E L-alanine-alpha-keto acid aminotransferase | L-Alanine + Oxaloacetate <=> L-Aspartate + Pyruvate | cytosol | 2.6.1.12 | k141_142_65 | -
ASNS1: Asparagine synthase (glutamine-hydrolysing) | L-Aspartate + ATP + L-Glutamine + H2O => AMP + L-Asparagine + L-Glutamate + H+ + Diphosphate | cytosol | 6.3.5.4 | k141_103_46 or k141_159_3 | -
ASNN: L-asparaginase | L-Asparagine + H2O => L-Aspartate + Ammonium | cytosol | 3.5.1.1, 3.5.1.38, 3.5.5.4 | k141_103_46 or k141_16_59 | -
ASNS2: Asparagine synthetase | L-Aspartate + ATP + Ammonium => AMP + L-Asparagine + H+ + Diphosphate | cytosol | 6.3.1.1, 6.3.5.4 | k141_133_39 or k141_159_3 | -
ASPO1: L-aspartate oxidase | L-Aspartate + H2O + O2 => Hydrogen peroxide + Ammonium + Oxaloacetate | cytosol | 1.4.3.16, 1.4.3.2 | k141_51_42 | -
ASNNpp: L-asparaginase | L-Asparagine + H2O => L-Aspartate + Ammonium | periplasm | 3.5.1.1, 3.5.1.38, 3.5.5.4 | k141_16_59 | -

Genes: k141_64_8, k141_97_146, k141_136_14, k141_140_94, k141_103_46, k141_16_59, k141_159_3, k141_133_39, k141_51_42, k141_128_52, k141_97_208, k141_142_65